One subsystem of AGORA2 Streptococcus pyogenes SSI 1, a genome-scale metabolic model of Streptococcus pyogenes SSI 1, version 2.01: 3 reactions and 3 genes.

- L-cysteinylglycine + H2O => L-cysteine + Glycine in the cytosol. Alanyl Aminopeptidase (Cys-Gly) (EC 3.4.11.1, 3.4.11.2, 3.4.11.23, 3.4.13.-, 3.4.13.18), encoded by SPS_RS04385 or SPS_RS01650.
- L-cysteinylglycine + L-glutamate => Reduced glutathione + H2O in the cytosol. Gamma-glutamyltransferase (EC 2.3.2.2), no gene assigned.
- 2 Reduced glutathione + NADP+ <=> Oxidized glutathione + H+ + NADPH in the cytosol. glutathione disulfide reductase (EC 1.8.1.7), encoded by SPS_RS06800.

Genes: SPS_RS04385, SPS_RS01650, SPS_RS06800

Subsystem: Glutathione metabolism